Base excision repair - Corynebacterium pseudotuberculosis 316
KEGG pathway cpg03410
Organism: Corynebacterium pseudotuberculosis 316 (Prokaryotes > Bacteria > Actinomycetota > Corynebacterium)
Projected from a reference pathway through KEGG orthologs, so not all of it need apply to this organism.
Class: Genetic Information Processing > Replication and repair

Genes
  nth (CP316_01125): endonuclease III [K10773; EC 3.2.2.-, 4.2.99.18]
  CP316_04755: uracil-DNA glycosylase [K03648; EC 3.2.2.27]
  CP316_09165: A/G-specific adenine glycosylase [K03575; EC 3.2.2.31]
  mutM (CP316_06900): bifunctional DNA-formamidopyrimidine glycosylase/DNA-(apurinic or apyrimidinic site) lyase [K10563; EC 3.2.2.23, 4.2.99.18]
  CP316_10550: Fpg/Nei family DNA glycosylase [K10563; EC 3.2.2.23, 4.2.99.18]
  CP316_03325: Fpg/Nei family DNA glycosylase [K05522; EC 3.2.2.-, 4.2.99.18]
  CP316_00490: DNA-3-methyladenine glycosylase I [K01246; EC 3.2.2.20]
  CP316_03320: mismatch-specific DNA-glycosylase [K03649; EC 3.2.2.28]
  CP316_02465: exodeoxyribonuclease III [K01142; EC 3.1.11.2]
  CP316_09440: exodeoxyribonuclease III [K01142; EC 3.1.11.2]
  polA (CP316_04845): DNA polymerase I [K02335; EC 2.7.7.7]
  ligA (CP316_04510): NAD-dependent DNA ligase LigA [K01972; EC 6.5.1.2]
